AGORA2 Clostridium botulinum E1 str BoNT E Beluga: genome-scale metabolic model of Clostridium botulinum E1 str BoNT E Beluga (version 2.01)
AGORA2 reconstructs the metabolism of human-associated microbes: drafts from KBase/ModelSEED refined with the DEMETER pipeline (Heinken et al. 2023, PMID 36658342).

The model has 1460 reactions, 1229 metabolites and 924 genes. Metabolites by compartment: cytosol 1053, extracellular space 176.

Subsystems (reactions, genes):
- Transport, extracellular: 197, 152
- Exchange/demand reaction: 192, 119
- Glycerophospholipid metabolism: 190, 33
- Fatty acid synthesis: 111, 11
- Nucleotide interconversion: 72, 47
- Cell wall biosynthesis: 61, 30
- Vitamin B12 metabolism: 32, 35
- Glycolysis/gluconeogenesis: 31, 36
- Starch and sucrose metabolism: 27, 12
- Valine, leucine, and isoleucine metabolism: 25, 24
- Pyrimidine synthesis: 24, 17
- Folate metabolism: 23, 16
- NAD metabolism: 20, 20
- Arginine and proline metabolism: 18, 23
- Pyruvate metabolism: 18, 29
- Peptide metabolism: 18, 4
- Pyrimidine catabolism: 17, 16
- Methionine and cysteine metabolism: 16, 26
- Pentose phosphate pathway: 16, 25
- Glycine, serine, alanine, and threonine metabolism: 15, 20
- Terpenoid backbone biosynthesis: 15, 10
- Aminosugar metabolism: 13, 20
- Vitamin B2 metabolism: 13, 14
- Histidine metabolism: 13, 14
- Phenylalanine metabolism: 13, 17
- Lysine metabolism: 12, 13
- CoA synthesis: 12, 11
- Citric acid cycle: 11, 6
- Butanoate metabolism: 11, 11
- Purine catabolism: 11, 16
- Purine synthesis: 11, 9
- Alanine and aspartate metabolism: 11, 17
- Fructose and mannose metabolism: 11, 12
- Tyrosine metabolism: 10, 17
- Thiamine metabolism: 9, 13
- Propanoate metabolism: 8, 10
- Ubiquinone and other terpenoid-quinone biosynthesis: 8, 0
- Urea cycle: 8, 9
- Glutamate metabolism: 8, 21
- Inositol phosphate metabolism: 7, 7
- Vitamin B6 metabolism: 7, 7
- Drug metabolism: 7, 4
- Pentose and glucuronate interconversions: 7, 8
- Tryptophan metabolism: 7, 5
- Reactions with no subsystem: 7, 19
- Heme synthesis: 7, 5
- Galactose metabolism: 6, 6
- Glyoxylate and dicarboxylate metabolism: 6, 5
- Beta-alanine metabolism: 4, 3
- Nucleotide salvage pathway: 4, 5
- Glutathione metabolism: 4, 6
- Biotin metabolism: 4, 6
- Cholesterol metabolism: 4, 3
- Sulfur metabolism: 4, 11
- Fatty acid oxidation: 3, 5
- Squalene and cholesterol synthesis: 3, 4
- Unassigned: 3, 3
- Ascorbate and aldarate metabolism: 2, 2
- Others: 2, 1
- Nitrogen metabolism: 2, 0
- Nucleotide sugar metabolism: 2, 4
- tRNA Charging: 2, 2
- Biosynthesis of siderophore group nonribosomal peptides: 2, 2
- Lipopolysaccharide biosynthesis: 2, 2
- Naphthalene degradation: 2, 3
- Plant polysaccharide degradation: 2, 2
- Selenoamino acid metabolism: 2, 2
- ROS detoxification: 2, 6
- Aminobenzoate degradation: 1, 1
- N-glycan degradation: 1, 0
- Tetrahydrobiopterin metabolism: 1, 0
- Miscellaneous: 1, 1
- N-glycan metabolism: 1, 0
- Taurine and hypotaurine metabolism: 1, 2
- Methane metabolism: 1, 1
- O-glycan degradation: 1, 1
- Oxidative phosphorylation: 1, 1
- Vitamin A metabolism: 1, 5
- Lipoate metabolism: 1, 1
- Carbon fixation in photosynthetic organisms: 1, 2
- Bile acid synthesis: 1, 5

Biomass reaction biomass002: 0.0079397 10-Formyltetrahydrofolate + 0.0079397 2-Demethylmenaquinone 8 + 0.0079397 5-Methyltetrahydrofolate + 0.0079397 acyl carrier protein + 0.0018061 Peptidoglycan polymer (n subunits) + 0.0079397 Adenosylcobalamin + 0.0018061 Anteisoheptadecanoyllipoteichoic acid (n=24), linked, unsubstituted + 0.0018061 Anteisoheptadecanoyllipoteichoic acid (n=24), linked, N-acetyl-D-glucosamine + 0.0018061 Anteisoheptadecanoyllipoteichoic acid (n=24), linked, D-alanine substituted + 0.0018061 Anteisoheptadecanoyllipoteichoic acid (n=24), linked, glucose substituted + 0.26756 L-alanine + 0.0079397 S-Adenosyl-L-methionine + 0.1934 L-arginine + 0.14833 L-asparagine + 0.14833 L-aspartate + 41.2914 ATP + 0.0079397 calcium(2+) + 0.0079397 Chloride + 0.0085871 cardiolipin (tetraoctadecanoyl, n-C18:0) + 0.0085871 cardiolipin (14-methyl-hexadecanoyl, anteiso-C17) + 0.0085871 cardiolipin (15-methyl-hexadecanoyl, iso-C17) + 0.0079397 Coenzyme A + 0.0079397 Co2+ + 0.026124 CTP + 0.0079397 Cu2+ + 0.056954 L-cysteine + 0.019503 dATP + 0.0073764 dCTP + 0.0073764 dGTP + DNA replication + 0.019503 dTTP + 0.0079397 Flavin adenine dinucleotide oxidized + 0.0079397 Fe2+ + 0.0079397 Fe3+ + 0.26101 L-glutamine + 0.26101 L-glutamate + 0.40933 Glycine + 0.0018061 glycerol teichoic acid (n=45), linked, unsubstituted + 0.0018061 glycerol teichoic acid (n=45), linked, D-ala substituted + 0.0018061 glycerol teichoic acid (n=45), linked, glucose substituted + 0.0079397 Reduced glutathione + 0.042403 GTP + 41.257 proton + 0.081948 L-histidine + 0.0018061 Isoheptadecanoyllipoteichoic acid (n=24), linked, unsubstituted + 0.0018061 Isoheptadecanoyllipoteichoic acid (n=24), linked, N-acetyl-D-glucosamine + 0.0018061 Isoheptadecanoyllipoteichoic acid (n=24), linked, D-alanine substituted + 0.0018061 Isoheptadecanoyllipoteichoic acid (n=24), linked, glucose substituted + 0.27043 L-isoleucine + 0.0079397 potassium + 0.34746 L-leucine + 0.3237 L-lysine + 0.1135 L-methionine + 0.0079397 magnesium + 0.0079397 Mn2+ + 0.0079397 Menaquinone 8 + 0.0079397 Nicotinamide adenine dinucleotide + 0.0079397 Nicotinamide adenine dinucleotide phosphate + 0.0085871 phosphatidylethanolamine (dioctadecanoyl, n-C18:0) + 0.0085871 Phosphatidylethanolamine (14-methyl-hexadecanoyl, anteiso-C17) + 0.0085871 Phosphatidylethanolamine (15-methyl-hexadecanoyl, iso-C17) + 0.0085871 Phosphatidylglycerol (dioctadecanoyl, n-C18:0) + 0.0085871 Phosphatidylglycerol (14-methyl-hexadecanoyl, anteiso-C17) + 0.0085871 Phosphatidylglycerol (15-methyl-hexadecanoyl, iso-C17) + 0.17619 L-phenylalanine + 0.0079397 Protoheme + 0.16103 L-proline + Protein biosynthesis + 0.0079397 Putrescine + 0.0079397 Pyridoxal 5-phosphate + 0.0079397 Ubiquinone-8 + 0.0079397 Riboflavin + RNA transcription + 0.21675 L-serine + 0.0079397 Siroheme + 0.0079397 sulfate + 0.0079397 Spermidine + 0.0018061 Stearoyllipoteichoic acid (n=24), linked, unsubstituted + 0.0018061 Stearoyllipoteichoic acid (n=24), linked, N-acetyl-D-glucosamine + 0.0018061 Stearoyllipoteichoic acid (n=24), linked, D-alanine substituted + 0.0018061 Stearoyllipoteichoic acid (n=24), linked, glucose substituted + 0.0018061 minor teichoic acid (acetylgalactosamine glucose phosphate, n=30) + 0.001806 teichuronic acid (GlcA + GalNac, 45 repeating unit) + 0.0079397 5,6,7,8-Tetrahydrofolate + 0.0079397 Thiamine diphosphate + 0.18684 L-threonine + 0.054496 L-tryptophan + 0.11104 L-tyrosine + 0.0018061 Undecaprenyl diphosphate + 0.001806 UDP-D-glucuronate + 0.028225 UTP + 0.30772 L-valine + 0.0079397 Zinc => 0.0072242 Peptidoglycan polymer (n-1 subunits) + 41.257 ADP + 0.0079397 apoprotein + Produced biomass + 0.0079397 Cobinamide + 0.0079397 5,6-Dimethylbenzimidazole + 45.354 Water + 41.2491 hydrogenphosphate + 0.18491 Diphosphate